Pentose and glucuronate interconversions in Escherichia coli B799
Subsystem of AGORA2 Escherichia coli B799, a genome-scale metabolic model of Escherichia coli B799, version 2.01. It holds 29 reactions and 48 genes.

1. 2-dehydro-3-deoxy-D-pentonate aldolase (2DDPENGAL)
   2-Dehydro-3-deoxy-L-pentonate ⇌ glycolaldehyde + Pyruvate  (cytosol)
   Genes: WP_001198699.1

2. 2-Dehydro-3-deoxy-D-fuconate glycolaldehyde (DHDOFGA)
   2-Dehydro-3-deoxy-D-fuconate ⇌ (R)-lactaldehyde + Pyruvate  (cytosol)
   Genes: WP_001198699.1

3. lacaldehyde reductase (R-propane-1,2-diol forming) (LCARR), EC 1.1.1.77
   H+ + (R)-lactaldehyde + NADH ⇌ (R)-propane-1,2-diol + NAD+  (cytosol)
   Genes: WP_000013588.1 or ESTG_RS18080

4. arabinose-5-phosphate isomerase (A5PISO), EC 5.3.1.13
   D-ribulose 5-phosphate(2-) ⇌ D-Arabinose 5-phosphate  (cytosol)
   Genes: ESTG_RS15500 or ESTG_RS17870

5. ATP:D-arabinose 5-phosphotransferase (ARABDPT)
   D-Arabinose + ATP ⇌ ADP + D-Arabinose 5-phosphate + H+  (cytosol)
   Genes: ESTG_RS13020

6. altronate hydrolase (ALTRH), EC 4.2.1.7
   D-Altronate → 2-Dehydro-3-deoxy-D-gluconate + H2O  (cytosol)
   Genes: ESTG_RS16030 or WP_001199376.1

7. 2-dehydro-3-deoxygluconokinase (DDGLK), EC 2.7.1.178, 2.7.1.45
   2-Dehydro-3-deoxy-D-gluconate + ATP → 2-Dehydro-3-deoxy-D-gluconate 6-phosphate + ADP + H+  (cytosol)
   Genes: ESTG_RS14000

8. 2-deoxy-D-gluconate 3-dehydrogenase (DGC3D2)
   2-Dehydro-3-deoxy-D-gluconate + NAD+ ⇌ 2,5-Diketo-3-deoxy-D-gluconate + H+ + NADH  (cytosol)
   Genes: WP_000603518.1 or ESTG_RS17875

9. L-arabinose isomerase (ARAI), EC 5.3.1.4
   L-arabinose ⇌ L-Ribulose  (cytosol)
   Genes: (ESTG_RS04360 or WP_000151734.1) or (ESTG_RS22375 or WP_001170701.1 or ESTG_RS22280 or ESTG_RS24705)

10. 2-deoxy-D-gluconate 3-dehydrogenase (DOGDH)
   2-Deoxy-D-gluconate + NAD+ ⇌ 3-Dehydro-2-deoxy-D-gluconate + H+ + NADH  (cytosol)
   Genes: ESTG_RS17875 or WP_000603518.1

11. D ribose aldose ketose isomerase (DRIBI)
   D-ribose ⇌ D-ribulose  (cytosol)
   Genes: ESTG_RS06550

12. L-Galactono-1,4-lactone:oxygen 3-oxidoreductase (GLACOR)
   L-Galactono-1,4-lactone + O2 ⇌ L-ascorbate + Hydrogen peroxide + H+  (cytosol)
   Genes: WP_000853969.1

13. D-Galactono-1,4-lactone hydroxyacylhydrolase (GLHAH)
   gamma-D-Galactonolactone + H2O ⇌ D-Galactonate + H+  (cytosol)
   Genes: WP_000635545.1

14. ATP:D-galacturonate 1-phosphotransferase (GLRNTPT)
   ATP + D-Galacturonate ⇌ ADP + D-Galacturonate 1-phosphate  (cytosol)
   Genes: WP_001295424.1

15. glucuronate isomerase (D-glucuronate) (GUI1), EC 5.3.1.12
   D-glucuronate ⇌ D-Fructuronate  (cytosol)
   Genes: WP_000187441.1 or ESTG_RS16025

16. Mannonate oxidoreductase (MANAO), EC 1.1.1.57
   D-Mannonate + NAD+ ⇌ D-Fructuronate + H+ + NADH  (cytosol)
   Genes: WP_000527751.1 or ESTG_RS05055 or WP_000848214.1 or ESTG_RS01665 or WP_000208185.1

17. glucuronate isomerase (D-galacturonate) (GUI2), EC 5.3.1.12
   D-Galacturonate ⇌ D-Tagaturonate  (cytosol)
   Genes: WP_000187441.1 or ESTG_RS16025

18. tagaturonate reductase (TAGURr), EC 1.1.1.58
   D-Altronate + NAD+ ⇌ H+ + NADH + D-Tagaturonate  (cytosol)
   Genes: WP_000854633.1 or ESTG_RS01525

19. 3-keto-L-gulonate 6-phosphate decarboxylase (KG6PDC), EC 4.1.1.85
   3-keto-L-gulonate-6-phosphate + H+ → CO2 + L-Xylulose 5-phosphate  (cytosol)
   Genes: ESTG_RS05570

20. L-ribulose-5-phosphate 3-epimerase (RB5PE), EC 5.1.3.22, 5.-.-.-
   L-Ribulose 5-phosphate ⇌ L-Xylulose 5-phosphate  (cytosol)
   Genes: 550682.3.2215_38.peg

21. D-mannonate hydrolyase (MNNH), EC 4.2.1.8
   D-Mannonate → 2-Dehydro-3-deoxy-D-gluconate + H2O  (cytosol)
   Genes: WP_000438591.1 or ESTG_RS05060

22. ATP:D-ribulose-5-phosphate 1-phosphotransferase (PRKIN), EC 2.7.1.19
   ATP + D-ribulose 5-phosphate(2-) ⇌ ADP + H+ + D-Ribulose 1,5-bisphosphate  (cytosol)
   Genes: WP_001274680.1 or ESTG_RS04710

23. L-ribulose-phosphate 4-epimerase (RBP4E), EC 5.1.3.4
   L-Ribulose 5-phosphate ⇌ D-xylulose 5-phosphate(2-)  (cytosol)
   Genes: WP_000888668.1 or ESTG_RS04365 or WP_001170846.1

24. Rhamnulokinase (RMK2), EC 2.7.1.5
   ATP + L-xylulose ⇌ ADP + H+ + L-Xylulose 1-phosphate  (cytosol)
   Genes: ESTG_RS11920 or WP_000144052.1

25. UDP-glucose 4,6-hydro-lyase (UDP-4-dehydro-6-deoxy-D-glucose-forming) (UDPG46HL)
   UDPglucose ⇌ H2O + UDP-4-dehydro-6-deoxy-D-glucose  (cytosol)
   Genes: WP_000438591.1 or ESTG_RS05060

26. UDPglucoseNAD+ oxidoreductase (UDPGDr), EC 1.1.1.22
   H2O + 2 NAD+ + UDPglucose ⇌ 3 H+ + 2 NADH + UDP-D-glucuronate  (cytosol)
   Genes: WP_000704853.1 or ESTG_RS22390

27. xylose isomerase (XYLI1), EC 5.3.1.5
   aldehydo-D-xylose ⇌ D-xylulose  (cytosol)
   Genes: (ESTG_RS13805 or WP_001149592.1) or (ESTG_RS11320 or WP_000790009.1)

28. 3-Dehydro-L-gulonate:NAD+ 2-oxidoreductase (3DGUR), EC 1.1.1.130
   3-dehydro-L-gulonate + NADP+ ⇌ (4R,5S)-4,5,6-trihydroxy-2,3-dioxohexanoate + H+ + NADPH  (cytosol)
   Genes: ESTG_RS13755 or ESTG_RS13755

29. 2,3 dioxo-L-gulonate reductase (DOGULNR), EC 1.1.1.-
   (4R,5S)-4,5,6-trihydroxy-2,3-dioxohexanoate + H+ + NADH → 3-dehydro-L-gulonate + NAD+  (cytosol)
   Genes: ESTG_RS13755 or ESTG_RS13755